Reactions with no subsystem in Escherichia coli str. K-12 substr. MG1655 (part 53 of 91)
Subsystem of iML1515_RBA (SchubertP/DeleteriousGenes), a genome-scale metabolic model of Escherichia coli str. K-12 substr. MG1655. It holds 5462 reactions and 1613 genes.

- 0.001 N-Formylmethionyl-tRNA [cytosol] + 0.661 GTP [cytosol] + 2.313 H2O [cytosol] + 0.041 L-Alanyl-tRNA(Ala) [cytosol] + 0.002 L-Cysteinyl-tRNA(Cys) [cytosol] + 0.02 L-Aspartyl-tRNA(Asp) [cytosol] + 0.013 L-Glutamyl-tRNA(Glu) [cytosol] + 0.013 L-Phenylalanyl-tRNA(Phe) [cytosol] + 0.027 Glycyl-tRNA(Gly) [cytosol] + 0.008 L-Histidyl-tRNA(His) [cytosol] + 0.015 L-Isoleucyl-tRNA(Ile) [cytosol] + 0.024 L-Lysine-tRNA (Lys) [cytosol] + 0.022 L-Leucyl-tRNA(Leu) [cytosol] + 0.007 L-Methionyl-tRNA (Met) [cytosol] + 0.022 L-Asparaginyl-tRNA(Asn) [cytosol] + 0.015 L-Prolyl-tRNA(Pro) [cytosol] + 0.016 L-Glutaminyl-tRNA(Gln) [cytosol] + 0.004 L-Arginyl-tRNA(Arg) [cytosol] + 0.012 L-Seryl-tRNA(Ser) [cytosol] + 0.026 L-Threonyl-tRNA(Thr) [cytosol] + 0.021 L-Valyl-tRNA(Val) [cytosol] + 0.008 L-Tryptophanyl-tRNA(Trp) [cytosol] + 0.014 L-Tyrosyl-tRNA(Tyr) [cytosol] + 1.65 ATP [cytosol] => 0.008 TRNA(Met) [cytosol] + 0.001 L-Methionine [cytosol] + 0.001 Formate [cytosol] + 0.661 GDP [cytosol] + 2.311 Phosphate [cytosol] + 2.642 H+ [cytosol] + 0.041 TRNA(Ala) [cytosol] + 0.002 TRNA(Cys) [cytosol] + 0.02 TRNA(Asp) [cytosol] + 0.013 TRNA (Glu) [cytosol] + 0.013 TRNA(Phe) [cytosol] + 0.027 TRNA(Gly) [cytosol] + 0.008 TRNA(His) [cytosol] + 0.015 TRNA(Ile) [cytosol] + 0.024 TRNA(Lys) [cytosol] + 0.022 TRNA(Leu) [cytosol] + 0.022 TRNA Asn C10H17O10PR2 [cytosol] + 0.015 TRNA(Pro) [cytosol] + 0.016 TRNA(Gln) [cytosol] + 0.004 TRNA(Arg) [cytosol] + 0.012 TRNA(Ser) [cytosol] + 0.026 TRNA(Thr) [cytosol] + 0.021 TRNA(Val) [cytosol] + 0.008 TRNA(Trp) [cytosol] + 0.014 TRNA(Tyr) [cytosol] + 0.33 capacity pm_translation [cytosol] + 1.65 ADP [cytosol] + 0.033 capacity pm_folding [cytosol] + 0.33 capacity pm_secretion [cytosol] + macromolecule b2679 (P0AFM2) [inner membrane]. production reaction for b2679 (µmol), no gene assigned.
- 0.001 N-Formylmethionyl-tRNA [cytosol] + 0.491 GTP [cytosol] + 0.738 H2O [cytosol] + 0.035 L-Alanyl-tRNA(Ala) [cytosol] + 0.005 L-Cysteinyl-tRNA(Cys) [cytosol] + 0.004 L-Aspartyl-tRNA(Asp) [cytosol] + 0.007 L-Glutamyl-tRNA(Glu) [cytosol] + 0.018 L-Phenylalanyl-tRNA(Phe) [cytosol] + 0.02 Glycyl-tRNA(Gly) [cytosol] + 0.001 L-Histidyl-tRNA(His) [cytosol] + 0.016 L-Isoleucyl-tRNA(Ile) [cytosol] + 0.005 L-Lysine-tRNA (Lys) [cytosol] + 0.028 L-Leucyl-tRNA(Leu) [cytosol] + 0.008 L-Methionyl-tRNA (Met) [cytosol] + 0.004 L-Asparaginyl-tRNA(Asn) [cytosol] + 0.012 L-Prolyl-tRNA(Pro) [cytosol] + 0.009 L-Glutaminyl-tRNA(Gln) [cytosol] + 0.009 L-Arginyl-tRNA(Arg) [cytosol] + 0.024 L-Seryl-tRNA(Ser) [cytosol] + 0.012 L-Threonyl-tRNA(Thr) [cytosol] + 0.017 L-Valyl-tRNA(Val) [cytosol] + 0.007 L-Tryptophanyl-tRNA(Trp) [cytosol] + 0.004 L-Tyrosyl-tRNA(Tyr) [cytosol] + 0.245 ATP [cytosol] => 0.009 TRNA(Met) [cytosol] + 0.001 L-Methionine [cytosol] + 0.001 Formate [cytosol] + 0.491 GDP [cytosol] + 0.736 Phosphate [cytosol] + 0.982 H+ [cytosol] + 0.035 TRNA(Ala) [cytosol] + 0.005 TRNA(Cys) [cytosol] + 0.004 TRNA(Asp) [cytosol] + 0.007 TRNA (Glu) [cytosol] + 0.018 TRNA(Phe) [cytosol] + 0.02 TRNA(Gly) [cytosol] + 0.001 TRNA(His) [cytosol] + 0.016 TRNA(Ile) [cytosol] + 0.005 TRNA(Lys) [cytosol] + 0.028 TRNA(Leu) [cytosol] + 0.004 TRNA Asn C10H17O10PR2 [cytosol] + 0.012 TRNA(Pro) [cytosol] + 0.009 TRNA(Gln) [cytosol] + 0.009 TRNA(Arg) [cytosol] + 0.024 TRNA(Ser) [cytosol] + 0.012 TRNA(Thr) [cytosol] + 0.017 TRNA(Val) [cytosol] + 0.007 TRNA(Trp) [cytosol] + 0.004 TRNA(Tyr) [cytosol] + 0.245 capacity pm_translation [cytosol] + 0.245 ADP [cytosol] + 0.0245 capacity pm_folding [cytosol] + macromolecule b2682 (P76630) [inner membrane]. production reaction for b2682 (µmol), no gene assigned.
- macromolecule b2682 (P76630) [inner membrane] + macromolecule b2683 (P43667) [inner membrane] + 15.84 fwd efficiency VALt3pp_iso1_enzyme [cytosol] => 0.356 compartment density for im [inner membrane] + 0.356 compartment density for cell [cell]. VALt3pp_iso1_enzyme concentration (µmol), encoded by ygaZ and ygaH.
- 0.001 N-Formylmethionyl-tRNA [cytosol] + 0.223 GTP [cytosol] + 0.336 H2O [cytosol] + 0.012 L-Alanyl-tRNA(Ala) [cytosol] + 0.002 L-Cysteinyl-tRNA(Cys) [cytosol] + 0.002 L-Aspartyl-tRNA(Asp) [cytosol] + 0.002 L-Glutamyl-tRNA(Glu) [cytosol] + 0.004 L-Phenylalanyl-tRNA(Phe) [cytosol] + 0.009 Glycyl-tRNA(Gly) [cytosol] + 0.001 L-Histidyl-tRNA(His) [cytosol] + 0.009 L-Isoleucyl-tRNA(Ile) [cytosol] + 0.003 L-Lysine-tRNA (Lys) [cytosol] + 0.018 L-Leucyl-tRNA(Leu) [cytosol] + 0.003 L-Methionyl-tRNA (Met) [cytosol] + 0.002 L-Asparaginyl-tRNA(Asn) [cytosol] + 0.005 L-Prolyl-tRNA(Pro) [cytosol] + 0.008 L-Arginyl-tRNA(Arg) [cytosol] + 0.006 L-Seryl-tRNA(Ser) [cytosol] + 0.007 L-Threonyl-tRNA(Thr) [cytosol] + 0.012 L-Valyl-tRNA(Val) [cytosol] + 0.001 L-Tryptophanyl-tRNA(Trp) [cytosol] + 0.005 L-Tyrosyl-tRNA(Tyr) [cytosol] + 0.111 ATP [cytosol] => 0.004 TRNA(Met) [cytosol] + 0.001 L-Methionine [cytosol] + 0.001 Formate [cytosol] + 0.223 GDP [cytosol] + 0.334 Phosphate [cytosol] + 0.446 H+ [cytosol] + 0.012 TRNA(Ala) [cytosol] + 0.002 TRNA(Cys) [cytosol] + 0.002 TRNA(Asp) [cytosol] + 0.002 TRNA (Glu) [cytosol] + 0.004 TRNA(Phe) [cytosol] + 0.009 TRNA(Gly) [cytosol] + 0.001 TRNA(His) [cytosol] + 0.009 TRNA(Ile) [cytosol] + 0.003 TRNA(Lys) [cytosol] + 0.018 TRNA(Leu) [cytosol] + 0.002 TRNA Asn C10H17O10PR2 [cytosol] + 0.005 TRNA(Pro) [cytosol] + 0.008 TRNA(Arg) [cytosol] + 0.006 TRNA(Ser) [cytosol] + 0.007 TRNA(Thr) [cytosol] + 0.012 TRNA(Val) [cytosol] + 0.001 TRNA(Trp) [cytosol] + 0.005 TRNA(Tyr) [cytosol] + 0.111 capacity pm_translation [cytosol] + 0.111 ADP [cytosol] + 0.0111 capacity pm_folding [cytosol] + macromolecule b2683 (P43667) [inner membrane]. production reaction for b2683 (µmol), no gene assigned.
- 0.001 N-Formylmethionyl-tRNA + 1.037 GTP + 1.557 H2O + 0.044 L-Alanyl-tRNA(Ala) + 0.009 L-Cysteinyl-tRNA(Cys) + 0.027 L-Aspartyl-tRNA(Asp) + 0.043 L-Glutamyl-tRNA(Glu) + 0.022 L-Phenylalanyl-tRNA(Phe) + 0.04 Glycyl-tRNA(Gly) + 0.007 L-Histidyl-tRNA(His) + 0.031 L-Isoleucyl-tRNA(Ile) + 0.023 L-Lysine-tRNA (Lys) + 0.053 L-Leucyl-tRNA(Leu) + 0.013 L-Methionyl-tRNA (Met) + 0.018 L-Asparaginyl-tRNA(Asn) + 0.025 L-Prolyl-tRNA(Pro) + 0.02 L-Glutaminyl-tRNA(Gln) + 0.034 L-Arginyl-tRNA(Arg) + 0.03 L-Seryl-tRNA(Ser) + 0.029 L-Threonyl-tRNA(Thr) + 0.021 L-Valyl-tRNA(Val) + 0.008 L-Tryptophanyl-tRNA(Trp) + 0.021 L-Tyrosyl-tRNA(Tyr) + 0.518 ATP => 0.014 TRNA(Met) + 0.001 L-Methionine + 0.001 Formate + 1.037 GDP + 1.555 Phosphate + 2.074 H+ + 0.044 TRNA(Ala) + 0.009 TRNA(Cys) + 0.027 TRNA(Asp) + 0.043 TRNA (Glu) + 0.022 TRNA(Phe) + 0.04 TRNA(Gly) + 0.007 TRNA(His) + 0.031 TRNA(Ile) + 0.023 TRNA(Lys) + 0.053 TRNA(Leu) + 0.018 TRNA Asn C10H17O10PR2 + 0.025 TRNA(Pro) + 0.02 TRNA(Gln) + 0.034 TRNA(Arg) + 0.03 TRNA(Ser) + 0.029 TRNA(Thr) + 0.021 TRNA(Val) + 0.008 TRNA(Trp) + 0.021 TRNA(Tyr) + 0.518 capacity pm_translation + 0.518 ADP + 0.0518 capacity pm_folding + macromolecule b2688 (P0A6W9) in the cytosol. production reaction for b2688 (µmol), no gene assigned.
- macromolecule b2688 (P0A6W9) [cytosol] + 0.12474 fwd efficiency GLUCYS_enzyme [cytosol] => 0.518 compartment density for c [cytosol] + 0.518 compartment density for cell [cell]. GLUCYS_enzyme concentration (µmol), encoded by gshA.
- 0.001 N-Formylmethionyl-tRNA + 0.377 GTP + 0.567 H2O + 0.026 L-Alanyl-tRNA(Ala) + 0.002 L-Cysteinyl-tRNA(Cys) + 0.015 L-Aspartyl-tRNA(Asp) + 0.01 L-Glutamyl-tRNA(Glu) + 0.005 L-Phenylalanyl-tRNA(Phe) + 0.012 Glycyl-tRNA(Gly) + 0.009 L-Histidyl-tRNA(His) + 0.009 L-Isoleucyl-tRNA(Ile) + 0.005 L-Lysine-tRNA (Lys) + 0.02 L-Leucyl-tRNA(Leu) + 0.007 L-Methionyl-tRNA (Met) + 0.002 L-Asparaginyl-tRNA(Asn) + 0.009 L-Prolyl-tRNA(Pro) + 0.008 L-Glutaminyl-tRNA(Gln) + 0.012 L-Arginyl-tRNA(Arg) + 0.006 L-Seryl-tRNA(Ser) + 0.008 L-Threonyl-tRNA(Thr) + 0.015 L-Valyl-tRNA(Val) + 0.003 L-Tryptophanyl-tRNA(Trp) + 0.005 L-Tyrosyl-tRNA(Tyr) + 0.001 Magnesium + 0.188 ATP => 0.008 TRNA(Met) + 0.001 L-Methionine + 0.001 Formate + 0.377 GDP + 0.565 Phosphate + 0.754 H+ + 0.026 TRNA(Ala) + 0.002 TRNA(Cys) + 0.015 TRNA(Asp) + 0.01 TRNA (Glu) + 0.005 TRNA(Phe) + 0.012 TRNA(Gly) + 0.009 TRNA(His) + 0.009 TRNA(Ile) + 0.005 TRNA(Lys) + 0.02 TRNA(Leu) + 0.002 TRNA Asn C10H17O10PR2 + 0.009 TRNA(Pro) + 0.008 TRNA(Gln) + 0.012 TRNA(Arg) + 0.006 TRNA(Ser) + 0.008 TRNA(Thr) + 0.015 TRNA(Val) + 0.003 TRNA(Trp) + 0.005 TRNA(Tyr) + 0.188 capacity pm_translation + 0.188 ADP + 0.0188 capacity pm_folding + macromolecule b2690 (P77475) in the cytosol. production reaction for b2690 (µmol), no gene assigned.
- macromolecule b2690 (P77475) [cytosol] + 5.25888 fwd efficiency E4PP_iso4_enzyme [cytosol] => 0.188 compartment density for c [cytosol] + 0.188 compartment density for cell [cell]. E4PP_iso4_enzyme concentration (µmol), encoded by yqaB.
- macromolecule b2690 (P77475) [cytosol] + 12.3869 fwd efficiency ALKP_enzyme [cytosol] => 0.188 compartment density for c [cytosol] + 0.188 compartment density for cell [cell]. ALKP_enzyme concentration (µmol), encoded by yqaB.
- macromolecule b2690 (P77475) [cytosol] + 4.21344 fwd efficiency F1PP_iso3_enzyme [cytosol] => 0.188 compartment density for c [cytosol] + 0.188 compartment density for cell [cell]. F1PP_iso3_enzyme concentration (µmol), encoded by yqaB.
- macromolecule b2690 (P77475) [cytosol] + 8.30016 fwd efficiency R5PP_iso4_enzyme [cytosol] => 0.188 compartment density for c [cytosol] + 0.188 compartment density for cell [cell]. R5PP_iso4_enzyme concentration (µmol), encoded by yqaB.
- macromolecule b2690 (P77475) [cytosol] + 24.0926 fwd efficiency GNP_iso1_enzyme [cytosol] => 0.188 compartment density for c [cytosol] + 0.188 compartment density for cell [cell]. GNP_iso1_enzyme concentration (µmol), encoded by yqaB.
- macromolecule b2690 (P77475) [cytosol] + 7.63488 fwd efficiency PGMT_iso3_enzyme [cytosol] + 7.63488 rev efficiency PGMT_iso3_enzyme [cytosol] => 0.188 compartment density for c [cytosol] + 0.188 compartment density for cell [cell]. PGMT_iso3_enzyme concentration (µmol), encoded by yqaB.
- macromolecule b2690 (P77475) [cytosol] + 9.47232 fwd efficiency F6PP_iso3_enzyme [cytosol] => 0.188 compartment density for c [cytosol] + 0.188 compartment density for cell [cell]. F6PP_iso3_enzyme concentration (µmol), encoded by yqaB.
- 0.001 N-Formylmethionyl-tRNA + 1.753 GTP + 2.631 H2O + 0.091 L-Alanyl-tRNA(Ala) + 0.006 L-Cysteinyl-tRNA(Cys) + 0.061 L-Aspartyl-tRNA(Asp) + 0.064 L-Glutamyl-tRNA(Glu) + 0.036 L-Phenylalanyl-tRNA(Phe) + 0.08 Glycyl-tRNA(Gly) + 0.022 L-Histidyl-tRNA(His) + 0.041 L-Isoleucyl-tRNA(Ile) + 0.047 L-Lysine-tRNA (Lys) + 0.076 L-Leucyl-tRNA(Leu) + 0.021 L-Methionyl-tRNA (Met) + 0.033 L-Asparaginyl-tRNA(Asn) + 0.022 L-Prolyl-tRNA(Pro) + 0.035 L-Glutaminyl-tRNA(Gln) + 0.055 L-Arginyl-tRNA(Arg) + 0.05 L-Seryl-tRNA(Ser) + 0.042 L-Threonyl-tRNA(Thr) + 0.068 L-Valyl-tRNA(Val) + 0.008 L-Tryptophanyl-tRNA(Trp) + 0.018 L-Tyrosyl-tRNA(Tyr) + 0.001 Zinc + 0.876 ATP => 0.022 TRNA(Met) + 0.001 L-Methionine + 0.001 Formate + 1.753 GDP + 2.629 Phosphate + 3.506 H+ + 0.091 TRNA(Ala) + 0.006 TRNA(Cys) + 0.061 TRNA(Asp) + 0.064 TRNA (Glu) + 0.036 TRNA(Phe) + 0.08 TRNA(Gly) + 0.022 TRNA(His) + 0.041 TRNA(Ile) + 0.047 TRNA(Lys) + 0.076 TRNA(Leu) + 0.033 TRNA Asn C10H17O10PR2 + 0.022 TRNA(Pro) + 0.035 TRNA(Gln) + 0.055 TRNA(Arg) + 0.05 TRNA(Ser) + 0.042 TRNA(Thr) + 0.068 TRNA(Val) + 0.008 TRNA(Trp) + 0.018 TRNA(Tyr) + 0.876 capacity pm_translation + 0.876 ADP + 0.0876 capacity pm_folding + macromolecule b2697 (P00957) in the cytosol. production reaction for b2697 (µmol), no gene assigned.
- 0.001 N-Formylmethionyl-tRNA + 0.331 GTP + 0.498 H2O + 0.025 L-Alanyl-tRNA(Ala) + 0.002 L-Cysteinyl-tRNA(Cys) + 0.006 L-Aspartyl-tRNA(Asp) + 0.013 L-Glutamyl-tRNA(Glu) + 0.006 L-Phenylalanyl-tRNA(Phe) + 0.017 Glycyl-tRNA(Gly) + 0.001 L-Histidyl-tRNA(His) + 0.007 L-Isoleucyl-tRNA(Ile) + 0.005 L-Lysine-tRNA (Lys) + 0.008 L-Leucyl-tRNA(Leu) + 0.004 L-Methionyl-tRNA (Met) + 0.002 L-Asparaginyl-tRNA(Asn) + 0.003 L-Prolyl-tRNA(Pro) + 0.01 L-Glutaminyl-tRNA(Gln) + 0.01 L-Arginyl-tRNA(Arg) + 0.011 L-Seryl-tRNA(Ser) + 0.014 L-Threonyl-tRNA(Thr) + 0.014 L-Valyl-tRNA(Val) + 0.004 L-Tryptophanyl-tRNA(Trp) + 0.003 L-Tyrosyl-tRNA(Tyr) + 0.165 ATP => 0.005 TRNA(Met) + 0.001 L-Methionine + 0.001 Formate + 0.331 GDP + 0.496 Phosphate + 0.662 H+ + 0.025 TRNA(Ala) + 0.002 TRNA(Cys) + 0.006 TRNA(Asp) + 0.013 TRNA (Glu) + 0.006 TRNA(Phe) + 0.017 TRNA(Gly) + 0.001 TRNA(His) + 0.007 TRNA(Ile) + 0.005 TRNA(Lys) + 0.008 TRNA(Leu) + 0.002 TRNA Asn C10H17O10PR2 + 0.003 TRNA(Pro) + 0.01 TRNA(Gln) + 0.01 TRNA(Arg) + 0.011 TRNA(Ser) + 0.014 TRNA(Thr) + 0.014 TRNA(Val) + 0.004 TRNA(Trp) + 0.003 TRNA(Tyr) + 0.165 capacity pm_translation + 0.165 ADP + 0.0165 capacity pm_folding + macromolecule b2700 (P0A6G3) in the cytosol. production reaction for b2700 (µmol), no gene assigned.
- 2 macromolecule b2700 (P0A6G3) [cytosol] + 12.5136 fwd efficiency NMNDA_enzyme [cytosol] => 0.33 compartment density for c [cytosol] + 0.33 compartment density for cell [cell]. NMNDA_enzyme concentration (µmol), encoded by pncC.
- 0.001 N-Formylmethionyl-tRNA [cytosol] + 0.723 GTP [cytosol] + 2.53 H2O [cytosol] + 0.031 L-Alanyl-tRNA(Ala) [cytosol] + 0.001 L-Cysteinyl-tRNA(Cys) [cytosol] + 0.018 L-Aspartyl-tRNA(Asp) [cytosol] + 0.01 L-Glutamyl-tRNA(Glu) [cytosol] + 0.017 L-Phenylalanyl-tRNA(Phe) [cytosol] + 0.033 Glycyl-tRNA(Gly) [cytosol] + 0.007 L-Histidyl-tRNA(His) [cytosol] + 0.012 L-Isoleucyl-tRNA(Ile) [cytosol] + 0.016 L-Lysine-tRNA (Lys) [cytosol] + 0.033 L-Leucyl-tRNA(Leu) [cytosol] + 0.011 L-Methionyl-tRNA (Met) [cytosol] + 0.02 L-Asparaginyl-tRNA(Asn) [cytosol] + 0.022 L-Prolyl-tRNA(Pro) [cytosol] + 0.026 L-Glutaminyl-tRNA(Gln) [cytosol] + 0.017 L-Arginyl-tRNA(Arg) [cytosol] + 0.018 L-Seryl-tRNA(Ser) [cytosol] + 0.02 L-Threonyl-tRNA(Thr) [cytosol] + 0.024 L-Valyl-tRNA(Val) [cytosol] + 0.008 L-Tryptophanyl-tRNA(Trp) [cytosol] + 0.017 L-Tyrosyl-tRNA(Tyr) [cytosol] + 1.805 ATP [cytosol] => 0.012 TRNA(Met) [cytosol] + 0.001 L-Methionine [cytosol] + 0.001 Formate [cytosol] + 0.723 GDP [cytosol] + 2.528 Phosphate [cytosol] + 2.89 H+ [cytosol] + 0.031 TRNA(Ala) [cytosol] + 0.001 TRNA(Cys) [cytosol] + 0.018 TRNA(Asp) [cytosol] + 0.01 TRNA (Glu) [cytosol] + 0.017 TRNA(Phe) [cytosol] + 0.033 TRNA(Gly) [cytosol] + 0.007 TRNA(His) [cytosol] + 0.012 TRNA(Ile) [cytosol] + 0.016 TRNA(Lys) [cytosol] + 0.033 TRNA(Leu) [cytosol] + 0.02 TRNA Asn C10H17O10PR2 [cytosol] + 0.022 TRNA(Pro) [cytosol] + 0.026 TRNA(Gln) [cytosol] + 0.017 TRNA(Arg) [cytosol] + 0.018 TRNA(Ser) [cytosol] + 0.02 TRNA(Thr) [cytosol] + 0.024 TRNA(Val) [cytosol] + 0.008 TRNA(Trp) [cytosol] + 0.017 TRNA(Tyr) [cytosol] + 0.361 capacity pm_translation [cytosol] + 1.805 ADP [cytosol] + 0.0361 capacity pm_folding [cytosol] + 0.361 capacity pm_secretion [cytosol] + macromolecule b2701 (P41052) [periplasm]. production reaction for b2701 (µmol), no gene assigned.
- macromolecule b2701 (P41052) [periplasm] + 8.25264 fwd efficiency MLTGY3pp_iso5_enzyme [cytosol] => 0.361 compartment density for p [periplasm] + 0.361 compartment density for cell [cell]. MLTGY3pp_iso5_enzyme concentration (µmol), encoded by mltB.
- macromolecule b2701 (P41052) [periplasm] + 8.25264 fwd efficiency MLTGY1pp_iso5_enzyme [cytosol] => 0.361 compartment density for p [periplasm] + 0.361 compartment density for cell [cell]. MLTGY1pp_iso5_enzyme concentration (µmol), encoded by mltB.
- macromolecule b2701 (P41052) [periplasm] + 8.25264 fwd efficiency MLTGY4pp_iso5_enzyme [cytosol] => 0.361 compartment density for p [periplasm] + 0.361 compartment density for cell [cell]. MLTGY4pp_iso5_enzyme concentration (µmol), encoded by mltB.
- macromolecule b2701 (P41052) [periplasm] + 8.25264 fwd efficiency MLTGY2pp_iso5_enzyme [cytosol] => 0.361 compartment density for p [periplasm] + 0.361 compartment density for cell [cell]. MLTGY2pp_iso5_enzyme concentration (µmol), encoded by mltB.
- 0.001 N-Formylmethionyl-tRNA [cytosol] + 0.375 GTP [cytosol] + 0.564 H2O [cytosol] + 0.012 L-Alanyl-tRNA(Ala) [cytosol] + 0.004 L-Cysteinyl-tRNA(Cys) [cytosol] + 0.001 L-Aspartyl-tRNA(Asp) [cytosol] + 0.008 L-Glutamyl-tRNA(Glu) [cytosol] + 0.013 L-Phenylalanyl-tRNA(Phe) [cytosol] + 0.019 Glycyl-tRNA(Gly) [cytosol] + 0.005 L-Histidyl-tRNA(His) [cytosol] + 0.014 L-Isoleucyl-tRNA(Ile) [cytosol] + 0.006 L-Lysine-tRNA (Lys) [cytosol] + 0.026 L-Leucyl-tRNA(Leu) [cytosol] + 0.007 L-Methionyl-tRNA (Met) [cytosol] + 0.008 L-Asparaginyl-tRNA(Asn) [cytosol] + 0.01 L-Prolyl-tRNA(Pro) [cytosol] + 0.005 L-Glutaminyl-tRNA(Gln) [cytosol] + 0.006 L-Arginyl-tRNA(Arg) [cytosol] + 0.01 L-Seryl-tRNA(Ser) [cytosol] + 0.013 L-Threonyl-tRNA(Thr) [cytosol] + 0.011 L-Valyl-tRNA(Val) [cytosol] + 0.002 L-Tryptophanyl-tRNA(Trp) [cytosol] + 0.007 L-Tyrosyl-tRNA(Tyr) [cytosol] + 0.187 ATP [cytosol] => 0.008 TRNA(Met) [cytosol] + 0.001 L-Methionine [cytosol] + 0.001 Formate [cytosol] + 0.375 GDP [cytosol] + 0.562 Phosphate [cytosol] + 0.75 H+ [cytosol] + 0.012 TRNA(Ala) [cytosol] + 0.004 TRNA(Cys) [cytosol] + 0.001 TRNA(Asp) [cytosol] + 0.008 TRNA (Glu) [cytosol] + 0.013 TRNA(Phe) [cytosol] + 0.019 TRNA(Gly) [cytosol] + 0.005 TRNA(His) [cytosol] + 0.014 TRNA(Ile) [cytosol] + 0.006 TRNA(Lys) [cytosol] + 0.026 TRNA(Leu) [cytosol] + 0.008 TRNA Asn C10H17O10PR2 [cytosol] + 0.01 TRNA(Pro) [cytosol] + 0.005 TRNA(Gln) [cytosol] + 0.006 TRNA(Arg) [cytosol] + 0.01 TRNA(Ser) [cytosol] + 0.013 TRNA(Thr) [cytosol] + 0.011 TRNA(Val) [cytosol] + 0.002 TRNA(Trp) [cytosol] + 0.007 TRNA(Tyr) [cytosol] + 0.187 capacity pm_translation [cytosol] + 0.187 ADP [cytosol] + 0.0187 capacity pm_folding [cytosol] + macromolecule b2702 (P56579) [inner membrane]. production reaction for b2702 (µmol), no gene assigned.
- 0.001 N-Formylmethionyl-tRNA [cytosol] + 0.639 GTP [cytosol] + 0.96 H2O [cytosol] + 0.031 L-Alanyl-tRNA(Ala) [cytosol] + 0.004 L-Cysteinyl-tRNA(Cys) [cytosol] + 0.013 L-Aspartyl-tRNA(Asp) [cytosol] + 0.011 L-Glutamyl-tRNA(Glu) [cytosol] + 0.011 L-Phenylalanyl-tRNA(Phe) [cytosol] + 0.039 Glycyl-tRNA(Gly) [cytosol] + 0.005 L-Histidyl-tRNA(His) [cytosol] + 0.032 L-Isoleucyl-tRNA(Ile) [cytosol] + 0.013 L-Lysine-tRNA (Lys) [cytosol] + 0.032 L-Leucyl-tRNA(Leu) [cytosol] + 0.006 L-Methionyl-tRNA (Met) [cytosol] + 0.004 L-Asparaginyl-tRNA(Asn) [cytosol] + 0.021 L-Prolyl-tRNA(Pro) [cytosol] + 0.011 L-Glutaminyl-tRNA(Gln) [cytosol] + 0.01 L-Arginyl-tRNA(Arg) [cytosol] + 0.018 L-Seryl-tRNA(Ser) [cytosol] + 0.02 L-Threonyl-tRNA(Thr) [cytosol] + 0.028 L-Valyl-tRNA(Val) [cytosol] + 0.004 L-Tryptophanyl-tRNA(Trp) [cytosol] + 0.006 L-Tyrosyl-tRNA(Tyr) [cytosol] + 0.319 ATP [cytosol] => 0.007 TRNA(Met) [cytosol] + 0.001 L-Methionine [cytosol] + 0.001 Formate [cytosol] + 0.639 GDP [cytosol] + 0.958 Phosphate [cytosol] + 1.278 H+ [cytosol] + 0.031 TRNA(Ala) [cytosol] + 0.004 TRNA(Cys) [cytosol] + 0.013 TRNA(Asp) [cytosol] + 0.011 TRNA (Glu) [cytosol] + 0.011 TRNA(Phe) [cytosol] + 0.039 TRNA(Gly) [cytosol] + 0.005 TRNA(His) [cytosol] + 0.032 TRNA(Ile) [cytosol] + 0.013 TRNA(Lys) [cytosol] + 0.032 TRNA(Leu) [cytosol] + 0.004 TRNA Asn C10H17O10PR2 [cytosol] + 0.021 TRNA(Pro) [cytosol] + 0.011 TRNA(Gln) [cytosol] + 0.01 TRNA(Arg) [cytosol] + 0.018 TRNA(Ser) [cytosol] + 0.02 TRNA(Thr) [cytosol] + 0.028 TRNA(Val) [cytosol] + 0.004 TRNA(Trp) [cytosol] + 0.006 TRNA(Tyr) [cytosol] + 0.319 capacity pm_translation [cytosol] + 0.319 ADP [cytosol] + 0.0319 capacity pm_folding [cytosol] + macromolecule b2703 (P56580) [inner membrane]. production reaction for b2703 (µmol), no gene assigned.
- 0.001 N-Formylmethionyl-tRNA [cytosol] + 0.247 GTP [cytosol] + 0.372 H2O [cytosol] + 0.011 L-Alanyl-tRNA(Ala) [cytosol] + 0.002 L-Cysteinyl-tRNA(Cys) [cytosol] + 0.007 L-Aspartyl-tRNA(Asp) [cytosol] + 0.01 L-Glutamyl-tRNA(Glu) [cytosol] + 0.006 L-Phenylalanyl-tRNA(Phe) [cytosol] + 0.012 Glycyl-tRNA(Gly) [cytosol] + 0.006 L-Histidyl-tRNA(His) [cytosol] + 0.007 L-Isoleucyl-tRNA(Ile) [cytosol] + 0.003 L-Lysine-tRNA (Lys) [cytosol] + 0.012 L-Leucyl-tRNA(Leu) [cytosol] + 0.002 L-Methionyl-tRNA (Met) [cytosol] + 0.002 L-Asparaginyl-tRNA(Asn) [cytosol] + 0.007 L-Prolyl-tRNA(Pro) [cytosol] + 0.004 L-Glutaminyl-tRNA(Gln) [cytosol] + 0.005 L-Arginyl-tRNA(Arg) [cytosol] + 0.006 L-Seryl-tRNA(Ser) [cytosol] + 0.008 L-Threonyl-tRNA(Thr) [cytosol] + 0.01 L-Valyl-tRNA(Val) [cytosol] + 0.003 L-Tyrosyl-tRNA(Tyr) [cytosol] + 0.123 ATP [cytosol] => 0.003 TRNA(Met) [cytosol] + 0.001 L-Methionine [cytosol] + 0.001 Formate [cytosol] + 0.247 GDP [cytosol] + 0.37 Phosphate [cytosol] + 0.494 H+ [cytosol] + 0.011 TRNA(Ala) [cytosol] + 0.002 TRNA(Cys) [cytosol] + 0.007 TRNA(Asp) [cytosol] + 0.01 TRNA (Glu) [cytosol] + 0.006 TRNA(Phe) [cytosol] + 0.012 TRNA(Gly) [cytosol] + 0.006 TRNA(His) [cytosol] + 0.007 TRNA(Ile) [cytosol] + 0.003 TRNA(Lys) [cytosol] + 0.012 TRNA(Leu) [cytosol] + 0.002 TRNA Asn C10H17O10PR2 [cytosol] + 0.007 TRNA(Pro) [cytosol] + 0.004 TRNA(Gln) [cytosol] + 0.005 TRNA(Arg) [cytosol] + 0.006 TRNA(Ser) [cytosol] + 0.008 TRNA(Thr) [cytosol] + 0.01 TRNA(Val) [cytosol] + 0.003 TRNA(Tyr) [cytosol] + 0.123 capacity pm_translation [cytosol] + 0.123 ADP [cytosol] + 0.0123 capacity pm_folding [cytosol] + macromolecule b2704 (P05706) [inner membrane]. production reaction for b2704 (µmol), no gene assigned.
- 0.001 N-Formylmethionyl-tRNA + 0.519 GTP + 0.78 H2O + 0.025 L-Alanyl-tRNA(Ala) + 0.004 L-Cysteinyl-tRNA(Cys) + 0.014 L-Aspartyl-tRNA(Asp) + 0.009 L-Glutamyl-tRNA(Glu) + 0.012 L-Phenylalanyl-tRNA(Phe) + 0.029 Glycyl-tRNA(Gly) + 0.003 L-Histidyl-tRNA(His) + 0.015 L-Isoleucyl-tRNA(Ile) + 0.012 L-Lysine-tRNA (Lys) + 0.027 L-Leucyl-tRNA(Leu) + 0.007 L-Methionyl-tRNA (Met) + 0.009 L-Asparaginyl-tRNA(Asn) + 0.005 L-Prolyl-tRNA(Pro) + 0.017 L-Glutaminyl-tRNA(Gln) + 0.009 L-Arginyl-tRNA(Arg) + 0.021 L-Seryl-tRNA(Ser) + 0.007 L-Threonyl-tRNA(Thr) + 0.021 L-Valyl-tRNA(Val) + 0.013 L-Tyrosyl-tRNA(Tyr) + 0.259 ATP => 0.008 TRNA(Met) + 0.001 L-Methionine + 0.001 Formate + 0.519 GDP + 0.778 Phosphate + 1.038 H+ + 0.025 TRNA(Ala) + 0.004 TRNA(Cys) + 0.014 TRNA(Asp) + 0.009 TRNA (Glu) + 0.012 TRNA(Phe) + 0.029 TRNA(Gly) + 0.003 TRNA(His) + 0.015 TRNA(Ile) + 0.012 TRNA(Lys) + 0.027 TRNA(Leu) + 0.009 TRNA Asn C10H17O10PR2 + 0.005 TRNA(Pro) + 0.017 TRNA(Gln) + 0.009 TRNA(Arg) + 0.021 TRNA(Ser) + 0.007 TRNA(Thr) + 0.021 TRNA(Val) + 0.013 TRNA(Tyr) + 0.259 capacity pm_translation + 0.259 ADP + 0.0259 capacity pm_folding + macromolecule b2705 (P05707) in the cytosol. production reaction for b2705 (µmol), no gene assigned.
- 4 macromolecule b2705 (P05707) [cytosol] + 35.1014 fwd efficiency SBTPD_enzyme [cytosol] + 35.1014 rev efficiency SBTPD_enzyme [cytosol] => 1.036 compartment density for c [cytosol] + 1.036 compartment density for cell [cell]. SBTPD_enzyme concentration (µmol), encoded by srlD.
- 0.001 N-Formylmethionyl-tRNA + 0.643 GTP + 0.966 H2O + 0.041 L-Alanyl-tRNA(Ala) + 0.003 L-Cysteinyl-tRNA(Cys) + 0.018 L-Aspartyl-tRNA(Asp) + 0.017 L-Glutamyl-tRNA(Glu) + 0.008 L-Phenylalanyl-tRNA(Phe) + 0.03 Glycyl-tRNA(Gly) + 0.008 L-Histidyl-tRNA(His) + 0.018 L-Isoleucyl-tRNA(Ile) + 0.013 L-Lysine-tRNA (Lys) + 0.039 L-Leucyl-tRNA(Leu) + 0.015 L-Methionyl-tRNA (Met) + 0.008 L-Asparaginyl-tRNA(Asn) + 0.012 L-Prolyl-tRNA(Pro) + 0.012 L-Glutaminyl-tRNA(Gln) + 0.017 L-Arginyl-tRNA(Arg) + 0.018 L-Seryl-tRNA(Ser) + 0.019 L-Threonyl-tRNA(Thr) + 0.022 L-Valyl-tRNA(Val) + 0.001 L-Tryptophanyl-tRNA(Trp) + 0.002 L-Tyrosyl-tRNA(Tyr) + 0.321 ATP => 0.016 TRNA(Met) + 0.001 L-Methionine + 0.001 Formate + 0.643 GDP + 0.964 Phosphate + 1.286 H+ + 0.041 TRNA(Ala) + 0.003 TRNA(Cys) + 0.018 TRNA(Asp) + 0.017 TRNA (Glu) + 0.008 TRNA(Phe) + 0.03 TRNA(Gly) + 0.008 TRNA(His) + 0.018 TRNA(Ile) + 0.013 TRNA(Lys) + 0.039 TRNA(Leu) + 0.008 TRNA Asn C10H17O10PR2 + 0.012 TRNA(Pro) + 0.012 TRNA(Gln) + 0.017 TRNA(Arg) + 0.018 TRNA(Ser) + 0.019 TRNA(Thr) + 0.022 TRNA(Val) + 0.001 TRNA(Trp) + 0.002 TRNA(Tyr) + 0.321 capacity pm_translation + 0.321 ADP + 0.0321 capacity pm_folding + macromolecule b2708 (P17115) in the cytosol. production reaction for b2708 (µmol), no gene assigned.
- 4 macromolecule b2708 (P17115) [cytosol] + 122.491 fwd efficiency A5PISO_iso1_enzyme [cytosol] + 122.491 rev efficiency A5PISO_iso1_enzyme [cytosol] => 1.284 compartment density for c [cytosol] + 1.284 compartment density for cell [cell]. A5PISO_iso1_enzyme concentration (µmol), encoded by gutQ.
- 0.001 N-Formylmethionyl-tRNA + 0.755 GTP + 1.134 H2O + 0.038 L-Alanyl-tRNA(Ala) + 0.004 L-Cysteinyl-tRNA(Cys) + 0.023 L-Aspartyl-tRNA(Asp) + 0.019 L-Glutamyl-tRNA(Glu) + 0.009 L-Phenylalanyl-tRNA(Phe) + 0.025 Glycyl-tRNA(Gly) + 0.005 L-Histidyl-tRNA(His) + 0.021 L-Isoleucyl-tRNA(Ile) + 0.014 L-Lysine-tRNA (Lys) + 0.049 L-Leucyl-tRNA(Leu) + 0.011 L-Methionyl-tRNA (Met) + 0.016 L-Asparaginyl-tRNA(Asn) + 0.016 L-Prolyl-tRNA(Pro) + 0.027 L-Glutaminyl-tRNA(Gln) + 0.025 L-Arginyl-tRNA(Arg) + 0.019 L-Seryl-tRNA(Ser) + 0.023 L-Threonyl-tRNA(Thr) + 0.025 L-Valyl-tRNA(Val) + 0.003 L-Tryptophanyl-tRNA(Trp) + 0.005 L-Tyrosyl-tRNA(Tyr) + 0.001 FAD + 0.377 ATP => 0.012 TRNA(Met) + 0.001 L-Methionine + 0.001 Formate + 0.755 GDP + 1.132 Phosphate + 1.51 H+ + 0.038 TRNA(Ala) + 0.004 TRNA(Cys) + 0.023 TRNA(Asp) + 0.019 TRNA (Glu) + 0.009 TRNA(Phe) + 0.025 TRNA(Gly) + 0.005 TRNA(His) + 0.021 TRNA(Ile) + 0.014 TRNA(Lys) + 0.049 TRNA(Leu) + 0.016 TRNA Asn C10H17O10PR2 + 0.016 TRNA(Pro) + 0.027 TRNA(Gln) + 0.025 TRNA(Arg) + 0.019 TRNA(Ser) + 0.023 TRNA(Thr) + 0.025 TRNA(Val) + 0.003 TRNA(Trp) + 0.005 TRNA(Tyr) + 0.377 capacity pm_translation + 0.377 ADP + 0.0377 capacity pm_folding + macromolecule b2711 (P37596) in the cytosol. production reaction for b2711 (µmol), no gene assigned.
- 0.001 N-Formylmethionyl-tRNA [cytosol] + 0.971 GTP [cytosol] + 1.458 H2O [cytosol] + 0.065 L-Alanyl-tRNA(Ala) [cytosol] + 0.004 L-Cysteinyl-tRNA(Cys) [cytosol] + 0.011 L-Aspartyl-tRNA(Asp) [cytosol] + 0.015 L-Glutamyl-tRNA(Glu) [cytosol] + 0.017 L-Phenylalanyl-tRNA(Phe) [cytosol] + 0.038 Glycyl-tRNA(Gly) [cytosol] + 0.006 L-Histidyl-tRNA(His) [cytosol] + 0.047 L-Isoleucyl-tRNA(Ile) [cytosol] + 0.019 L-Lysine-tRNA (Lys) [cytosol] + 0.057 L-Leucyl-tRNA(Leu) [cytosol] + 0.022 L-Methionyl-tRNA (Met) [cytosol] + 0.011 L-Asparaginyl-tRNA(Asn) [cytosol] + 0.028 L-Prolyl-tRNA(Pro) [cytosol] + 0.013 L-Glutaminyl-tRNA(Gln) [cytosol] + 0.012 L-Arginyl-tRNA(Arg) [cytosol] + 0.033 L-Seryl-tRNA(Ser) [cytosol] + 0.028 L-Threonyl-tRNA(Thr) [cytosol] + 0.044 L-Valyl-tRNA(Val) [cytosol] + 0.007 L-Tryptophanyl-tRNA(Trp) [cytosol] + 0.008 L-Tyrosyl-tRNA(Tyr) [cytosol] + 0.485 ATP [cytosol] => 0.023 TRNA(Met) [cytosol] + 0.001 L-Methionine [cytosol] + 0.001 Formate [cytosol] + 0.971 GDP [cytosol] + 1.456 Phosphate [cytosol] + 1.942 H+ [cytosol] + 0.065 TRNA(Ala) [cytosol] + 0.004 TRNA(Cys) [cytosol] + 0.011 TRNA(Asp) [cytosol] + 0.015 TRNA (Glu) [cytosol] + 0.017 TRNA(Phe) [cytosol] + 0.038 TRNA(Gly) [cytosol] + 0.006 TRNA(His) [cytosol] + 0.047 TRNA(Ile) [cytosol] + 0.019 TRNA(Lys) [cytosol] + 0.057 TRNA(Leu) [cytosol] + 0.011 TRNA Asn C10H17O10PR2 [cytosol] + 0.028 TRNA(Pro) [cytosol] + 0.013 TRNA(Gln) [cytosol] + 0.012 TRNA(Arg) [cytosol] + 0.033 TRNA(Ser) [cytosol] + 0.028 TRNA(Thr) [cytosol] + 0.044 TRNA(Val) [cytosol] + 0.007 TRNA(Trp) [cytosol] + 0.008 TRNA(Tyr) [cytosol] + 0.485 capacity pm_translation [cytosol] + 0.485 ADP [cytosol] + 0.0485 capacity pm_folding [cytosol] + macromolecule b2715 (P24241) [inner membrane]. production reaction for b2715 (µmol), no gene assigned.
- 0.001 N-Formylmethionyl-tRNA + 0.949 GTP + 1.425 H2O + 0.041 L-Alanyl-tRNA(Ala) + 0.007 L-Cysteinyl-tRNA(Cys) + 0.028 L-Aspartyl-tRNA(Asp) + 0.035 L-Glutamyl-tRNA(Glu) + 0.03 L-Phenylalanyl-tRNA(Phe) + 0.037 Glycyl-tRNA(Gly) + 0.011 L-Histidyl-tRNA(His) + 0.021 L-Isoleucyl-tRNA(Ile) + 0.024 L-Lysine-tRNA (Lys) + 0.034 L-Leucyl-tRNA(Leu) + 0.015 L-Methionyl-tRNA (Met) + 0.023 L-Asparaginyl-tRNA(Asn) + 0.017 L-Prolyl-tRNA(Pro) + 0.014 L-Glutaminyl-tRNA(Gln) + 0.027 L-Arginyl-tRNA(Arg) + 0.028 L-Seryl-tRNA(Ser) + 0.02 L-Threonyl-tRNA(Thr) + 0.029 L-Valyl-tRNA(Val) + 0.01 L-Tryptophanyl-tRNA(Trp) + 0.023 L-Tyrosyl-tRNA(Tyr) + 0.474 ATP => 0.016 TRNA(Met) + 0.001 L-Methionine + 0.001 Formate + 0.949 GDP + 1.423 Phosphate + 1.898 H+ + 0.041 TRNA(Ala) + 0.007 TRNA(Cys) + 0.028 TRNA(Asp) + 0.035 TRNA (Glu) + 0.03 TRNA(Phe) + 0.037 TRNA(Gly) + 0.011 TRNA(His) + 0.021 TRNA(Ile) + 0.024 TRNA(Lys) + 0.034 TRNA(Leu) + 0.023 TRNA Asn C10H17O10PR2 + 0.017 TRNA(Pro) + 0.014 TRNA(Gln) + 0.027 TRNA(Arg) + 0.028 TRNA(Ser) + 0.02 TRNA(Thr) + 0.029 TRNA(Val) + 0.01 TRNA(Trp) + 0.023 TRNA(Tyr) + 0.474 capacity pm_translation + 0.474 ADP + 0.0474 capacity pm_folding + macromolecule b2716 (P24240) in the cytosol. production reaction for b2716 (µmol), no gene assigned.
- macromolecule b2716 (P24240) [cytosol] + 162.867 fwd efficiency BGLA1_iso2_enzyme [cytosol] => 0.474 compartment density for c [cytosol] + 0.474 compartment density for cell [cell]. BGLA1_iso2_enzyme concentration (µmol), encoded by ascB.
- macromolecule b2716 (P24240) [cytosol] + 30.492 fwd efficiency AB6PGH_iso1_enzyme [cytosol] => 0.474 compartment density for c [cytosol] + 0.474 compartment density for cell [cell]. AB6PGH_iso1_enzyme concentration (µmol), encoded by ascB.
- 0.001 N-Formylmethionyl-tRNA + 0.511 GTP + 0.768 H2O + 0.025 L-Alanyl-tRNA(Ala) + 0.007 L-Cysteinyl-tRNA(Cys) + 0.015 L-Aspartyl-tRNA(Asp) + 0.016 L-Glutamyl-tRNA(Glu) + 0.006 L-Phenylalanyl-tRNA(Phe) + 0.023 Glycyl-tRNA(Gly) + 0.006 L-Histidyl-tRNA(His) + 0.017 L-Isoleucyl-tRNA(Ile) + 0.009 L-Lysine-tRNA (Lys) + 0.023 L-Leucyl-tRNA(Leu) + 0.006 L-Methionyl-tRNA (Met) + 0.007 L-Asparaginyl-tRNA(Asn) + 0.018 L-Prolyl-tRNA(Pro) + 0.008 L-Glutaminyl-tRNA(Gln) + 0.019 L-Arginyl-tRNA(Arg) + 0.012 L-Seryl-tRNA(Ser) + 0.008 L-Threonyl-tRNA(Thr) + 0.018 L-Valyl-tRNA(Val) + 0.003 L-Tryptophanyl-tRNA(Trp) + 0.009 L-Tyrosyl-tRNA(Tyr) + 0.001 [4Fe-4S] iron-sulfur cluster + 0.255 ATP => 0.007 TRNA(Met) + 0.001 L-Methionine + 0.001 Formate + 0.511 GDP + 0.766 Phosphate + 1.022 H+ + 0.025 TRNA(Ala) + 0.007 TRNA(Cys) + 0.015 TRNA(Asp) + 0.016 TRNA (Glu) + 0.006 TRNA(Phe) + 0.023 TRNA(Gly) + 0.006 TRNA(His) + 0.017 TRNA(Ile) + 0.009 TRNA(Lys) + 0.023 TRNA(Leu) + 0.007 TRNA Asn C10H17O10PR2 + 0.018 TRNA(Pro) + 0.008 TRNA(Gln) + 0.019 TRNA(Arg) + 0.012 TRNA(Ser) + 0.008 TRNA(Thr) + 0.018 TRNA(Val) + 0.003 TRNA(Trp) + 0.009 TRNA(Tyr) + 0.255 capacity pm_translation + 0.255 ADP + 0.0255 capacity pm_folding + macromolecule b2719 (P16433) in the cytosol. production reaction for b2719 (µmol), no gene assigned.
- macromolecule b2719 (P16433) [cytosol] + macromolecule b2720 (P16432) [cytosol] + macromolecule b2721 (P16431) [cytosol] + macromolecule b2722 (P16430) [cytosol] + macromolecule b2723 (P16429) [cytosol] + macromolecule b2724 (P0AAK1) [cytosol] + 15.84 fwd efficiency HYD1pp_iso2_enzyme [cytosol] => 2.122 compartment density for c [cytosol] + 2.122 compartment density for cell [cell]. HYD1pp_iso2_enzyme concentration (µmol), encoded by hycG and hycF and hycE and hycD and hycC and hycB.
- 0.001 N-Formylmethionyl-tRNA + 0.361 GTP + 0.543 H2O + 0.017 L-Alanyl-tRNA(Ala) + 0.014 L-Cysteinyl-tRNA(Cys) + 0.006 L-Aspartyl-tRNA(Asp) + 0.017 L-Glutamyl-tRNA(Glu) + 0.009 L-Phenylalanyl-tRNA(Phe) + 0.007 Glycyl-tRNA(Gly) + 0.004 L-Histidyl-tRNA(His) + 0.01 L-Isoleucyl-tRNA(Ile) + 0.013 L-Lysine-tRNA (Lys) + 0.013 L-Leucyl-tRNA(Leu) + 0.002 L-Methionyl-tRNA (Met) + 0.009 L-Asparaginyl-tRNA(Asn) + 0.009 L-Prolyl-tRNA(Pro) + 0.008 L-Glutaminyl-tRNA(Gln) + 0.01 L-Arginyl-tRNA(Arg) + 0.008 L-Seryl-tRNA(Ser) + 0.01 L-Threonyl-tRNA(Thr) + 0.009 L-Valyl-tRNA(Val) + 0.002 L-Tryptophanyl-tRNA(Trp) + 0.003 L-Tyrosyl-tRNA(Tyr) + 0.18 ATP => 0.003 TRNA(Met) + 0.001 L-Methionine + 0.001 Formate + 0.361 GDP + 0.541 Phosphate + 0.722 H+ + 0.017 TRNA(Ala) + 0.014 TRNA(Cys) + 0.006 TRNA(Asp) + 0.017 TRNA (Glu) + 0.009 TRNA(Phe) + 0.007 TRNA(Gly) + 0.004 TRNA(His) + 0.01 TRNA(Ile) + 0.013 TRNA(Lys) + 0.013 TRNA(Leu) + 0.009 TRNA Asn C10H17O10PR2 + 0.009 TRNA(Pro) + 0.008 TRNA(Gln) + 0.01 TRNA(Arg) + 0.008 TRNA(Ser) + 0.01 TRNA(Thr) + 0.009 TRNA(Val) + 0.002 TRNA(Trp) + 0.003 TRNA(Tyr) + 0.18 capacity pm_translation + 0.18 ADP + 0.018 capacity pm_folding + macromolecule b2720 (P16432) in the cytosol. production reaction for b2720 (µmol), no gene assigned.
- 0.001 N-Formylmethionyl-tRNA + 1.139 GTP + 1.71 H2O + 0.033 L-Alanyl-tRNA(Ala) + 0.008 L-Cysteinyl-tRNA(Cys) + 0.037 L-Aspartyl-tRNA(Asp) + 0.039 L-Glutamyl-tRNA(Glu) + 0.019 L-Phenylalanyl-tRNA(Phe) + 0.042 Glycyl-tRNA(Gly) + 0.015 L-Histidyl-tRNA(His) + 0.024 L-Isoleucyl-tRNA(Ile) + 0.024 L-Lysine-tRNA (Lys) + 0.055 L-Leucyl-tRNA(Leu) + 0.021 L-Methionyl-tRNA (Met) + 0.022 L-Asparaginyl-tRNA(Asn) + 0.031 L-Prolyl-tRNA(Pro) + 0.016 L-Glutaminyl-tRNA(Gln) + 0.045 L-Arginyl-tRNA(Arg) + 0.024 L-Seryl-tRNA(Ser) + 0.031 L-Threonyl-tRNA(Thr) + 0.048 L-Valyl-tRNA(Val) + 0.008 L-Tryptophanyl-tRNA(Trp) + 0.027 L-Tyrosyl-tRNA(Tyr) + 0.001 [4Fe-4S] iron-sulfur cluster + 0.001 Nickel + 0.569 ATP => 0.022 TRNA(Met) + 0.001 L-Methionine + 0.001 Formate + 1.139 GDP + 1.708 Phosphate + 2.278 H+ + 0.033 TRNA(Ala) + 0.008 TRNA(Cys) + 0.037 TRNA(Asp) + 0.039 TRNA (Glu) + 0.019 TRNA(Phe) + 0.042 TRNA(Gly) + 0.015 TRNA(His) + 0.024 TRNA(Ile) + 0.024 TRNA(Lys) + 0.055 TRNA(Leu) + 0.022 TRNA Asn C10H17O10PR2 + 0.031 TRNA(Pro) + 0.016 TRNA(Gln) + 0.045 TRNA(Arg) + 0.024 TRNA(Ser) + 0.031 TRNA(Thr) + 0.048 TRNA(Val) + 0.008 TRNA(Trp) + 0.027 TRNA(Tyr) + 0.569 capacity pm_translation + 0.569 ADP + 0.0569 capacity pm_folding + macromolecule b2721 (P16431) in the cytosol. production reaction for b2721 (µmol), no gene assigned.
- 0.001 N-Formylmethionyl-tRNA + 0.615 GTP + 0.924 H2O + 0.033 L-Alanyl-tRNA(Ala) + 0.002 L-Cysteinyl-tRNA(Cys) + 0.007 L-Aspartyl-tRNA(Asp) + 0.011 L-Glutamyl-tRNA(Glu) + 0.019 L-Phenylalanyl-tRNA(Phe) + 0.028 Glycyl-tRNA(Gly) + 0.002 L-Histidyl-tRNA(His) + 0.02 L-Isoleucyl-tRNA(Ile) + 0.005 L-Lysine-tRNA (Lys) + 0.049 L-Leucyl-tRNA(Leu) + 0.01 L-Methionyl-tRNA (Met) + 0.004 L-Asparaginyl-tRNA(Asn) + 0.016 L-Prolyl-tRNA(Pro) + 0.011 L-Glutaminyl-tRNA(Gln) + 0.013 L-Arginyl-tRNA(Arg) + 0.018 L-Seryl-tRNA(Ser) + 0.016 L-Threonyl-tRNA(Thr) + 0.031 L-Valyl-tRNA(Val) + 0.006 L-Tryptophanyl-tRNA(Trp) + 0.006 L-Tyrosyl-tRNA(Tyr) + 0.307 ATP => 0.011 TRNA(Met) + 0.001 L-Methionine + 0.001 Formate + 0.615 GDP + 0.922 Phosphate + 1.23 H+ + 0.033 TRNA(Ala) + 0.002 TRNA(Cys) + 0.007 TRNA(Asp) + 0.011 TRNA (Glu) + 0.019 TRNA(Phe) + 0.028 TRNA(Gly) + 0.002 TRNA(His) + 0.02 TRNA(Ile) + 0.005 TRNA(Lys) + 0.049 TRNA(Leu) + 0.004 TRNA Asn C10H17O10PR2 + 0.016 TRNA(Pro) + 0.011 TRNA(Gln) + 0.013 TRNA(Arg) + 0.018 TRNA(Ser) + 0.016 TRNA(Thr) + 0.031 TRNA(Val) + 0.006 TRNA(Trp) + 0.006 TRNA(Tyr) + 0.307 capacity pm_translation + 0.307 ADP + 0.0307 capacity pm_folding + macromolecule b2722 (P16430) in the cytosol. production reaction for b2722 (µmol), no gene assigned.
- 0.001 N-Formylmethionyl-tRNA + 1.217 GTP + 1.827 H2O + 0.08 L-Alanyl-tRNA(Ala) + 0.013 L-Cysteinyl-tRNA(Cys) + 0.008 L-Aspartyl-tRNA(Asp) + 0.013 L-Glutamyl-tRNA(Glu) + 0.024 L-Phenylalanyl-tRNA(Phe) + 0.064 Glycyl-tRNA(Gly) + 0.011 L-Histidyl-tRNA(His) + 0.042 L-Isoleucyl-tRNA(Ile) + 0.017 L-Lysine-tRNA (Lys) + 0.103 L-Leucyl-tRNA(Leu) + 0.023 L-Methionyl-tRNA (Met) + 0.017 L-Asparaginyl-tRNA(Asn) + 0.026 L-Prolyl-tRNA(Pro) + 0.014 L-Glutaminyl-tRNA(Gln) + 0.017 L-Arginyl-tRNA(Arg) + 0.035 L-Seryl-tRNA(Ser) + 0.021 L-Threonyl-tRNA(Thr) + 0.053 L-Valyl-tRNA(Val) + 0.017 L-Tryptophanyl-tRNA(Trp) + 0.01 L-Tyrosyl-tRNA(Tyr) + 0.608 ATP => 0.024 TRNA(Met) + 0.001 L-Methionine + 0.001 Formate + 1.217 GDP + 1.825 Phosphate + 2.434 H+ + 0.08 TRNA(Ala) + 0.013 TRNA(Cys) + 0.008 TRNA(Asp) + 0.013 TRNA (Glu) + 0.024 TRNA(Phe) + 0.064 TRNA(Gly) + 0.011 TRNA(His) + 0.042 TRNA(Ile) + 0.017 TRNA(Lys) + 0.103 TRNA(Leu) + 0.017 TRNA Asn C10H17O10PR2 + 0.026 TRNA(Pro) + 0.014 TRNA(Gln) + 0.017 TRNA(Arg) + 0.035 TRNA(Ser) + 0.021 TRNA(Thr) + 0.053 TRNA(Val) + 0.017 TRNA(Trp) + 0.01 TRNA(Tyr) + 0.608 capacity pm_translation + 0.608 ADP + 0.0608 capacity pm_folding + macromolecule b2723 (P16429) in the cytosol. production reaction for b2723 (µmol), no gene assigned.
- 0.001 N-Formylmethionyl-tRNA + 0.407 GTP + 0.612 H2O + 0.023 L-Alanyl-tRNA(Ala) + 0.016 L-Cysteinyl-tRNA(Cys) + 0.011 L-Aspartyl-tRNA(Asp) + 0.01 L-Glutamyl-tRNA(Glu) + 0.007 L-Phenylalanyl-tRNA(Phe) + 0.01 Glycyl-tRNA(Gly) + 0.006 L-Histidyl-tRNA(His) + 0.009 L-Isoleucyl-tRNA(Ile) + 0.008 L-Lysine-tRNA (Lys) + 0.017 L-Leucyl-tRNA(Leu) + 0.004 L-Methionyl-tRNA (Met) + 0.008 L-Asparaginyl-tRNA(Asn) + 0.016 L-Prolyl-tRNA(Pro) + 0.008 L-Glutaminyl-tRNA(Gln) + 0.012 L-Arginyl-tRNA(Arg) + 0.012 L-Seryl-tRNA(Ser) + 0.011 L-Threonyl-tRNA(Thr) + 0.014 L-Valyl-tRNA(Val) + 0.001 L-Tryptophanyl-tRNA(Trp) + 0.004 [4Fe-4S] iron-sulfur cluster + 0.203 ATP => 0.005 TRNA(Met) + 0.001 L-Methionine + 0.001 Formate + 0.407 GDP + 0.61 Phosphate + 0.814 H+ + 0.023 TRNA(Ala) + 0.016 TRNA(Cys) + 0.011 TRNA(Asp) + 0.01 TRNA (Glu) + 0.007 TRNA(Phe) + 0.01 TRNA(Gly) + 0.006 TRNA(His) + 0.009 TRNA(Ile) + 0.008 TRNA(Lys) + 0.017 TRNA(Leu) + 0.008 TRNA Asn C10H17O10PR2 + 0.016 TRNA(Pro) + 0.008 TRNA(Gln) + 0.012 TRNA(Arg) + 0.012 TRNA(Ser) + 0.011 TRNA(Thr) + 0.014 TRNA(Val) + 0.001 TRNA(Trp) + 0.203 capacity pm_translation + 0.203 ADP + 0.0203 capacity pm_folding + macromolecule b2724 (P0AAK1) in the cytosol. production reaction for b2724 (µmol), no gene assigned.